Alanine, aspartate and glutamate metabolism in Synechococcus sp. (strain JA-2-3B'a(2-13))
Subsystem of Path2Models BMID000000140424, a genome-scale metabolic model of Synechococcus sp. (strain JA-2-3B'a(2-13)). It holds 27 reactions and 18 genes.
The model assigns no subsystems; reactions are grouped by the KEGG pathway of their KEGG reaction, so a group may be only a fragment of its pathway. Arrows are two-way because the pipeline did not curate directions.

reaction | equation | compartment | EC | gene rule | PMID
MNXR55597_i: 5-phosphoribosylamine:diphosphate phospho-alpha-D-ribosyltransferase (glutamate-amidating) | H2O + L-glutamine zwitterion + 5-phosphoribosyl diphosphate ⇌ diphosphate(3-) + 5-phosphonato-D-ribosylaminium(1-) + L-glutamate | intracellular | 2.4.2.14 | CYB_2131 | -
MNXR33037_i: hydrogen-carbonate:L-glutamine amido-ligase (ADP-forming, carbamate-phosphorylating) | H2O + 2 ATP + L-glutamine zwitterion + bicarbonate ⇌ 2 H(+) + carbamoyl phosphate(2-) + 2 ADP + L-glutamate + phosphate | intracellular | 6.3.5.5 | CYB_0215 or CYB_1236 | -
MNXR856_i: carbamoyl-phosphate:L-aspartate carbamoyltransferase | H(+) + N-carbamoyl-L-aspartate(2-) + phosphate ⇌ carbamoyl phosphate(2-) + L-aspartate(1-) | intracellular | 2.1.3.2 | CYB_1917 | -
MNXR54990_i: IMP:L-aspartate ligase (GDP-forming) | H(+) + IMP(2-) + L-aspartate(1-) + GTP ⇌ 2 H(+) + GDP(2-) + N(6)-(1,2-dicarboxylatoethyl)-AMP(4-) + phosphate | intracellular | 6.3.4.4 | CYB_0079 | -
MNXR514_i: N6-(1,2-dicarboxyethyl)AMP AMP-lyase (fumarate-forming) | AMP + fumarate(2-) ⇌ N(6)-(1,2-dicarboxylatoethyl)-AMP(4-) | intracellular | 4.3.2.2 | CYB_1918 | -
MNXR842_i: L-Asparagine amidohydrolase | NH4(+) + L-aspartate(1-) ⇌ L-asparagine zwitterion + H2O | intracellular | 3.5.1.1, 3.5.1.38, 3.5.5.4 | CYB_1038 or CYB_2005 | -
MNXR844_i: L-aspartate:ammonia ligase (AMP-forming) | H(+) + diphosphate(3-) + AMP + L-asparagine zwitterion ⇌ NH4(+) + ATP + L-aspartate(1-) | intracellular | 6.3.1.1, 6.3.5.4 | CYB_1038 or CYB_2005 | -
MNXR863_i: L-Aspartic acid:oxygen oxidoreductase (deaminating) | H2O + dioxygen + L-aspartate(1-) ⇌ NH4(+) + hydrogen peroxide + oxaloacetate | intracellular | 1.4.3.15, 1.4.3.16, 1.4.3.2 | CYB_2480 | -
MNXR621_i: L-Alanine:NAD+ oxidoreductase (deaminating) | H2O + L-alanine zwitterion + NAD(+) ⇌ H(+) + NADH(2-) + NH4(+) + pyruvate | intracellular | 1.4.1.1 | CYB_1358 | -
MNXR4909_i: Succinate-semialdehyde:NAD+ oxidoreductase | 2 H(+) + NADH(2-) + succinate(2-) ⇌ 4-oxobutanoate + H2O + NAD(+) | intracellular | 1.2.1.16, 1.2.1.24 | CYB_1893 | -
MNXR32068_i: (S)-1-pyrroline-5-carboxylate:NAD+ oxidoreductase | 2 H2O + (S)-1-pyrroline-5-carboxylate + NAD(+) ⇌ H(+) + NADH(2-) + L-glutamate | intracellular | 1.5.1.-, 1.5.1.12 | CYB_0516 | -
MNXR32641_i: L-Aspartate:2-oxoglutarate aminotransferase | oxaloacetate + L-glutamate ⇌ 2-oxoglutarate + L-aspartate(1-) | intracellular | 2.6.1.1 | CYB_1878 | -
MNXR31608_i: L-glutamate:NAD+ oxidoreductase (transaminating) | H(+) + NADH(2-) + 2-oxoglutarate + L-glutamine zwitterion ⇌ NAD(+) + 2 L-glutamate | intracellular | 1.4.1.14 | CYB_1878 | -
MNXR32767_i: L-Glutamate:ammonia ligase (ADP-forming) | H(+) + L-glutamine zwitterion + ADP + phosphate ⇌ NH4(+) + ATP + L-glutamate | intracellular | 6.3.1.2 | CYB_1005 or CYB_2804 | -
MNXR32829_i: (S)-1-pyrroline-5-carboxylate:NADP+ oxidoreductase | 2 H2O + (S)-1-pyrroline-5-carboxylate + NADP(+) ⇌ H(+) + NADPH + L-glutamate | intracellular | 1.5.1.12 | CYB_0516 | -
MNXR37162_i: L-glutamine:D-fructose-6-phosphate isomerase (deaminating) | L-glutamine zwitterion + beta-D-fructofuranose 6-phosphate(2-) ⇌ 2-ammonio-2-deoxy-D-glucopyranose 6-phosphate(1-) + L-glutamate | intracellular | 2.6.1.16 | CYB_1089 | -
MNXR32746_i: L-Glutamine amidohydrolase | H2O + L-glutamine zwitterion ⇌ NH4(+) + L-glutamate | intracellular | 1.4.1.13, 1.4.7.1, 3.5.1.2, 3.5.1.38, 4.3.3.6, 6.3.5.4, 6.3.5.5 | CYB_1005 or CYB_2804 | -
MNXR33036_i: L-aspartate:L-glutamine amido-ligase (AMP-forming) | H2O + ATP + L-glutamine zwitterion + L-aspartate(1-) ⇌ H(+) + diphosphate(3-) + AMP + L-asparagine zwitterion + L-glutamate | intracellular | 6.3.5.4 | CYB_1038 or CYB_2005 | -
MNXR31609_i: L-Glutamate:NADP+ oxidoreductase (transaminating) | H(+) + 2-oxoglutarate + L-glutamine zwitterion + NADPH ⇌ NADP(+) + 2 L-glutamate | intracellular | 1.4.1.13 | CYB_1878 | -
MNXR32818_i: L-glutamate:NAD+ oxidoreductase (deaminating) | H2O + NAD(+) + L-glutamate ⇌ H(+) + NADH(2-) + NH4(+) + 2-oxoglutarate | intracellular | 1.4.1.2, 1.4.1.3, 1.4.1.4 | CYB_1878 | -
MNXR33333_i: L-Glutamate:NADP+ oxidoreductase (deaminating) | H2O + NADP(+) + L-glutamate ⇌ H(+) + NH4(+) + 2-oxoglutarate + NADPH | intracellular | 1.4.1.13, 1.4.1.2, 1.4.1.3, 1.4.1.4 | CYB_1878 | -
MNXR32635_i: L-Alanine:2-oxoglutarate aminotransferase | pyruvate + L-glutamate ⇌ 2-oxoglutarate + L-alanine zwitterion | intracellular | 2.6.1.2 | CYB_1358 or CYB_1878 | -
MNXR574_i: L-Alanine:glyoxylate aminotransferase | pyruvate + glycine ⇌ L-alanine zwitterion + glyoxylate | intracellular | 2.6.1.44 | CYB_1358 | -
MNXR14595_i: L-alanine:oxaloacetate aminotransferase | pyruvate + L-aspartate(1-) ⇌ L-alanine zwitterion + oxaloacetate | intracellular | 2.6.1.12 | CYB_1358 | -
MNXR4910_i: Succinate-semialdehyde:NADP+ oxidoreductase | 2 H(+) + succinate(2-) + NADPH ⇌ 4-oxobutanoate + H2O + NADP(+) | intracellular | 1.2.1.16, 1.2.1.79 | CYB_1893 | -
MNXR783_i: L-Citrulline:L-aspartate ligase (AMP-forming) | H(+) + diphosphate(3-) + AMP + (N(omega)-L-arginino)succinate(1-) ⇌ L-citrulline zwitterion + ATP + L-aspartate(1-) | intracellular | 6.3.4.5 | CYB_1752 | -
MNXR782_i: 2-(Nomega-L-arginino)succinate arginine-lyase (fumarate-forming) | L-argininium(1+) + fumarate(2-) ⇌ (N(omega)-L-arginino)succinate(1-) | intracellular | 4.3.2.1 | CYB_2070 | -